Transport, ER membrane to Golgi membrane in Yarrowia lipolytica
Subsystem of v4.1.2 (Halion1/dFBA-Y.lipo), a genome-scale metabolic model of Yarrowia lipolytica. It holds 5 reactions.

reaction | equation | compartment | EC | gene rule | PMID
diglyceride transport, ER membrane-Golgi membrane | diglyceride [endoplasmic reticulum membrane] → diglyceride [Golgi membrane] | several | - | - | -
phosphatidate transport, ER membrane-Golgi membrane | phosphatidate [endoplasmic reticulum membrane] ⇌ phosphatidate [Golgi membrane] | several | - | - | -
1-phosphatidyl-1D-myo-inositol transport, ER membrane-Golgi membrane | 1-phosphatidyl-1D-myo-inositol [endoplasmic reticulum membrane] ⇌ 1-phosphatidyl-1D-myo-inositol [Golgi membrane] | several | - | - | -
phosphatidyl-L-serine transport, ER membrane-Golgi membrane | phosphatidyl-L-serine [endoplasmic reticulum membrane] ⇌ phosphatidyl-L-serine [Golgi membrane] | several | - | - | -
phosphatidylethanolamine transport, Golgi membrane-ER membrane | phosphatidylethanolamine [Golgi membrane] ⇌ phosphatidylethanolamine [endoplasmic reticulum membrane] | several | - | - | -